Pathway: Xylene degradation - Burkholderia cenocepacia J2315
KEGG pathway bcj00622
Organism: Burkholderia cenocepacia J2315 (Prokaryotes > Bacteria > Betaproteobacteria > Burkholderia)
Projected from a reference pathway through KEGG orthologs, so not all of it need apply to this organism.
Class: Metabolism > Xenobiotics biodegradation and metabolism

Catechol meta-cleavage, catechol => acetyl-CoA / 4-methylcatechol => propanoyl-CoA (module M00569, partly present)
1) Catechol => 2-Hydroxymuconate semialdehyde. Reaction R00816. No gene is listed for this step.
2) 2-Hydroxymuconate semialdehyde => 2-Hydroxymuconate. 2-Hydroxymuconate semialdehyde + NAD+ + H2O <=> 2-Hydroxymuconate + NADH + H+ (R02762, EC 1.2.1.85). Catalysed by aminomuconate-semialdehyde/2-hydroxymuconate-6-semialdehyde dehydrogenase: nbaE (BCAM2132).
3) 2-Hydroxymuconate <=> gamma-Oxalocrotonate (R03966, EC 5.3.2.6). Catalysed by 4-oxalocrotonate tautomerase: BCAM0646, BCAM0887, BCAM1821, BCAS0173.
4) gamma-Oxalocrotonate => 2-Hydroxy-2,4-pentadienoate. gamma-Oxalocrotonate <=> 2-Hydroxy-2,4-pentadienoate + CO2 (R02602, EC 4.1.1.77). Catalysed by 2-oxo-3-hexenedioate decarboxylase: BCAM2123.
5) 2-Hydroxy-2,4-pentadienoate => 4-Hydroxy-2-oxopentanoate. 2-Hydroxy-2,4-pentadienoate + H2O <=> 4-Hydroxy-2-oxopentanoate (R02601, EC 4.2.1.80). Catalysed by 2-keto-4-pentenoate hydratase: mhpD (BCAM2124); 2-oxopent-4-enoate/cis-2-oxohex-4-enoate hydratase: BCAM1613.
6) 4-Hydroxy-2-oxopentanoate => Pyruvate + Acetaldehyde. Acetaldehyde + Pyruvate <=> 4-Hydroxy-2-oxopentanoate (R00750, EC 4.1.3.39). Catalysed by 4-hydroxy 2-oxovalerate aldolase: BCAM2121; 4-hydroxy-2-oxovalerate/4-hydroxy-2-oxohexanoate aldolase: bphI (BCAM1615).
7) Acetaldehyde <=> Acetyl-CoA. Acetaldehyde + CoA + NAD+ <=> Acetyl-CoA + NADH + H+ (R00228, EC 1.2.1.10). Catalysed by acetaldehyde dehydrogenase: BCAM2122; acetaldehyde/propanal dehydrogenase: mhpF (BCAM1614).
8) New starting compound: 4-Methylcatechol => 2-Hydroxy-5-methyl-cis,cis-muconic semialdehyde. Reaction R05295. No gene is listed for this step.
9) 2-Hydroxy-5-methyl-cis,cis-muconic semialdehyde => 2-Hydroxy-5-methyl-cis,cis-muconate. 2-Hydroxy-5-methyl-cis,cis-muconic semialdehyde + NAD+ + H2O <=> 2-Hydroxy-5-methyl-cis,cis-muconate + NADH + H+ (R05353, EC 1.2.1.85). Catalysed by aminomuconate-semialdehyde/2-hydroxymuconate-6-semialdehyde dehydrogenase: nbaE.
10) 2-Hydroxy-5-methyl-cis,cis-muconate <=> 2-Oxo-5-methyl-cis-muconate (R05389, EC 5.3.2.6). Catalysed by 4-oxalocrotonate tautomerase: BCAM0646, BCAM0887, BCAM1821, BCAS0173.
11) 2-Oxo-5-methyl-cis-muconate => 2-Hydroxy-cis-hex-2,4-dienoate. 2-Oxo-5-methyl-cis-muconate <=> 2-Hydroxy-cis-hex-2,4-dienoate + CO2 (R05374, EC 4.1.1.77). Catalysed by 2-oxo-3-hexenedioate decarboxylase: BCAM2123.
12) 2-Hydroxy-cis-hex-2,4-dienoate => 4-Hydroxy-2-oxohexanoic acid. 2-Hydroxy-cis-hex-2,4-dienoate + H2O <=> 4-Hydroxy-2-oxohexanoic acid (R05864, EC 4.2.1.132). Catalysed by 2-oxopent-4-enoate/cis-2-oxohex-4-enoate hydratase: BCAM1613.
13) 4-Hydroxy-2-oxohexanoic acid => Pyruvate + Propanal. Propanal + Pyruvate <=> 4-Hydroxy-2-oxohexanoic acid (R05298, EC 4.1.3.43). Catalysed by 4-hydroxy-2-oxovalerate/4-hydroxy-2-oxohexanoate aldolase: bphI.
14) Propanal <=> Propanoyl-CoA. Propanal + NAD+ + CoA <=> Propanoyl-CoA + NADH + H+ (R09097, EC 1.2.1.87). Catalysed by acetaldehyde/propanal dehydrogenase: mhpF.

Further reactions
- p-Tolualdehyde => Toluate. p-Tolualdehyde + NADP+ + H2O <=> Toluate + NADPH + H+ (R05289, EC 1.2.1.28). Catalysed by benzaldehyde dehydrogenase (NAD): BCAL2795.
- 2-Methylbenzaldehyde => o-Toluate. 2-Methylbenzaldehyde + NADP+ + H2O <=> o-Toluate + NADPH + H+ (R05663, EC 1.2.1.28). Catalysed by benzaldehyde dehydrogenase (NAD): BCAL2795.
- 3-Methylbenzaldehyde => m-Methylbenzoate. 3-Methylbenzaldehyde + NADP+ + H2O <=> m-Methylbenzoate + NADPH + H+ (R05664, EC 1.2.1.28). Catalysed by benzaldehyde dehydrogenase (NAD): BCAL2795.
- Toluate => cis-1,2-Dihydroxy-4-methylcyclohexa-3,5-diene-1-carboxylate. Toluate + Oxygen + NADH + H+ <=> cis-1,2-Dihydroxy-4-methylcyclohexa-3,5-diene-1-carboxylate + NAD+ (R05290, EC 1.14.12.-). Catalysed by benzoate/toluate 1,2-dioxygenase subunit alpha: benA (BCAS0496); benzoate/toluate 1,2-dioxygenase subunit beta: benB (BCAS0495); benzoate/toluate 1,2-dioxygenase reductase component: benC (BCAS0494).
- o-Toluate => 1,2-Dihydroxy-6-methylcyclohexa-3,5-dienecarboxylate. o-Toluate + Oxygen + NADH + H+ <=> 1,2-Dihydroxy-6-methylcyclohexa-3,5-dienecarboxylate + NAD+ (R05428, EC 1.14.12.-). Catalysed by benzoate/toluate 1,2-dioxygenase subunit alpha: benA; benzoate/toluate 1,2-dioxygenase subunit beta: benB; benzoate/toluate 1,2-dioxygenase reductase component: benC.
- m-Methylbenzoate => 1,6-Dihydroxy-5-methylcyclohexa-2,4-dienecarboxylate. m-Methylbenzoate + NADH + Oxygen + H+ <=> 1,6-Dihydroxy-5-methylcyclohexa-2,4-dienecarboxylate + NAD+ (R05665, EC 1.14.12.-). Catalysed by benzoate/toluate 1,2-dioxygenase subunit alpha: benA; benzoate/toluate 1,2-dioxygenase subunit beta: benB; benzoate/toluate 1,2-dioxygenase reductase component: benC.
- Toluate => cis-1,2-Dihydroxy-4-methylcyclohexa-3,5-diene-1-carboxylate. Toluate + Oxygen + NADPH + H+ <=> cis-1,2-Dihydroxy-4-methylcyclohexa-3,5-diene-1-carboxylate + NADP+ (R05291, EC 1.14.12.-). Catalysed by benzoate/toluate 1,2-dioxygenase subunit alpha: benA; benzoate/toluate 1,2-dioxygenase subunit beta: benB; benzoate/toluate 1,2-dioxygenase reductase component: benC.
